AGORA2 Helicobacter pylori NQ1712: Lipopolysaccharide biosynthesis
Organism: Helicobacter pylori NQ1712
31 reactions and 19 genes.
Reactions are grouped by the subsystem they have in other AGORA2 strains.

1. 3-deoxy-D-manno-octulosonic-acid 8-phosphate synthease, reversible, EC 2.5.1.55
   D-Arabinose 5-phosphate + H2O + Phosphoenolpyruvate ⇌ 3-Deoxy-D-manno-octulosonate 8-phosphate + phosphate  (cytoplasm)
   Genes: HPNQ1712_RS02195

2. 3-deoxy-manno-octulosonate-8-phosphatase, EC 3.1.3.45
   H2O + 3-Deoxy-D-manno-octulosonate 8-phosphate → 3-Deoxy-D-manno-2-octulosonate + phosphate  (cytoplasm)
   Genes: WP_000593776.1 or HPNQ1712_RS02310

3. 3-deoxy-manno-octulosonate cytidylyltransferase, EC 2.7.7.38
   CTP + 3-Deoxy-D-manno-2-octulosonate → CMP-3-deoxy-D-manno-octulosonate + Diphosphate  (cytoplasm)
   Genes: HPNQ1712_RS01605 or WP_000656893.1 or HPNQ1712_RS06810

4. 3-deoxy-D-manno-octulosonic acid transferase, EC 2.4.99.13
   CMP-3-deoxy-D-manno-octulosonate + KDO-lipid IV(A) ⇌ CMP + H+ + KDO(2)-lipid IV(A)  (cytoplasm)

5. Endotoxin Synthesis (lauroyl transferase), EC 2.3.1.-
   Dodecanoyl-ACP (n-C12:0ACP) + KDO(2)-lipid IV(A) → acyl carrier protein + KDO(2)-lipid IV(A) with laurate  (cytoplasm)
   Genes: HPNQ1712_RS04370

6. Endotoxin Synthesis (myristoyl transferase), EC 2.3.1.-
   KDO(2)-lipid IV(A) with laurate + Myristoyl-ACP (n-C14:0ACP) → acyl carrier protein + KDO(2)-lipid (A)  (cytoplasm)

7. heptosyltransferase I (LPS core synthesis), EC 2.4.1.-
   ADP-L-glycero-D-manno-heptose + KDO(2)-lipid (A) → ADP + H+ + heptosyl-kdo2-lipidA  (cytoplasm)
   Genes: HPNQ1712_RS04375 or WP_000684602.1

8. heptosyltransferase II (LPS core synthesis), EC 2.4.1.-
   ADP-L-glycero-D-manno-heptose + heptosyl-kdo2-lipidA → ADP + H+ + heptosyl-heptosyl-kdo2-lipidA  (cytoplasm)
   Genes: HPNQ1712_RS06175

9. LPS heptose kinase I (LPS core synthesis), EC 2.7.1.166
   ATP + heptosyl-heptosyl-kdo2-lipidA → ADP + H+ + phospho-heptosyl-heptosyl-kdo2-lipidA  (cytoplasm)

10. heptosyltransferase III (LPS core synthesis), EC 2.4.1.-
   ADP-L-glycero-D-manno-heptose + phospho-heptosyl-heptosyl-kdo2-lipidA → ADP + H+ + heptosyl-phospho-heptosyl-heptosyl-kdo2-lipidA  (cytoplasm)

11. LPS heptose kinase II (LPS core synthesis), EC 2.7.1.167
   ATP + heptosyl-phospho-heptosyl-heptosyl-kdo2-lipidA → ADP + H+ + phospho-heptosyl-phospho-heptosyl-heptosyl-kdo2-lipidA  (cytoplasm)

12. 3-deoxy-D-manno-octulosonic acid transferase III (LPS core biosynthesis), EC 2.4.99.12
   CMP-3-deoxy-D-manno-octulosonate + phospho-heptosyl-phospho-heptosyl-heptosyl-kdo2-lipidA → CMP + H+ + kdo-phospho-heptosyl-phospho-heptosyl-heptosyl-kdo2-lipidA  (cytoplasm)

13. rhamnosyltransferase I (LPS core biosynthesis), EC 2.4.1.-
   dTDP-L-rhamnose + kdo-phospho-heptosyl-phospho-heptosyl-heptosyl-kdo2-lipidA → dTDP + H+ + inner core oligosaccharide lipid A (E coli)  (cytoplasm)

14. glucosyltransferase I (LPS core synthesis), EC 2.4.1.-
   inner core oligosaccharide lipid A (E coli) + UDPglucose → glucosyl-inner core oligosaccharide lipid A + H+ + UDP  (cytoplasm)

15. galactosyltransferase I (LPS core synthesis), EC 2.4.1.-
   glucosyl-inner core oligosaccharide lipid A + UDPglucose → galactosyl-glucosyl-inner core oligosaccharide lipid A + H+ + UDP  (cytoplasm)

16. glucosyltransferase II (LPS core synthesis), EC 2.4.1.-
   galactosyl-glucosyl-inner core oligosaccharide lipid A + UDPglucose → glucosyl-galactosyl-glucosyl-inner core oligosaccharide lipid A + H+ + UDP  (cytoplasm)

17. glucosyltransferase III (LPS core synthesis), EC 2.4.1.-
   glucosyl-galactosyl-glucosyl-inner core oligosaccharide lipid A + UDPglucose → glucosyl-glucosyl-galactosyl-glucosyl-inner core oligosaccharide lipid A + H+ + UDP  (cytoplasm)

18. heptosyltransferase IV (LPS core synthesis), EC 2.4.1.56
   ADP-L-glycero-D-manno-heptose + glucosyl-glucosyl-galactosyl-glucosyl-inner core oligosaccharide lipid A → ADP + core oligosaccharide lipid A + H+  (cytoplasm)

19. 3-deoxy-D-manno-octulosonic acid transferase, EC 2.4.99.12
   CMP-3-deoxy-D-manno-octulosonate + 2,3,23-Tetrakis(beta-hydroxymyristoyl)-D-glucosaminyl-1,6-beta-D-glucosamine 1,4-bisphosphate → CMP + H+ + KDO-lipid IV(A)  (cytoplasm)

20. 3-Deoxy-D-manno-octulosonate synthase, EC 4.1.2.23
   D-Arabinose + Pyruvate → 3-Deoxy-D-manno-2-octulosonate  (cytoplasm)

21. sedoheptulose 7-phosphate isomerase (reversible), EC 5.3.1.-
   Sedoheptulose 7-phosphate ⇌ D-Glycero-D-manno-heptose 7-phosphate  (cytoplasm)

22. D-glycero-D-manno-heptose 7-phosphate kinase, EC 2.7.1.167, 2.7.7.70
   ATP + D-Glycero-D-manno-heptose 7-phosphate → ADP + D-Glycero-D-manno-heptose 1,7-bisphosphate + H+  (cytoplasm)

23. D-glycero-D-manno-heptose 1,7-bisphosphate phosphatase, EC 3.1.3.82, 3.1.3.83
   D-Glycero-D-manno-heptose 1,7-bisphosphate + H2O → D-Glycero-D-manno-heptose 1-phosphate + phosphate  (cytoplasm)
   Genes: HPNQ1712_RS04920

24. D-glycero-D-manno-hepose 1-phosphate adenyltransferase, EC 2.7.1.167, 2.7.7.70
   ATP + D-Glycero-D-manno-heptose 1-phosphate + H+ → ADP-D-glycero-D-manno-heptose + Diphosphate  (cytoplasm)

25. ADP-D-glycero-D-manno-heptose epimerase, EC 5.1.3.20
   ADP-D-glycero-D-manno-heptose → ADP-L-glycero-D-manno-heptose  (cytoplasm)
   Genes: HPNQ1712_RS04915

26. dTDP-4-dehydrorhamnose reductase, reversible, EC 1.1.1.133
   dTDP-4-dehydro-6-deoxy-L-mannose(2-) + H+ + NADPH ⇌ dTDP-L-rhamnose + NADP+  (cytoplasm)

27. UDP-3-O-acetylglucosamine deacetylase, EC 3.5.1.108
   H2O + UDP-3-O-(3-hydroxytetradecanoyl)-N-acetylglucosamine → Acetate + UDP-3-O-(3-hydroxytetradecanoyl)-D-glucosamine  (cytoplasm)
   Genes: HPNQ1712_RS03635 or WP_000815218.1

28. UDP-3-O-(3-hydroxymyristoyl)glucosamine acyltransferase, EC 2.3.1.191
   (R)-3-Hydroxytetradecanoyl-[acyl-carrier protein] + UDP-3-O-(3-hydroxytetradecanoyl)-D-glucosamine → acyl carrier protein + H+ + UDP-2,3-bis(3-hydroxytetradecanoyl)glucosamine  (cytoplasm)
   Genes: HPNQ1712_RS06645

29. Lipid A disaccaride synthase, EC 2.4.1.182
   2,3-Bis(3-hydroxytetradecanoyl)-beta-D-glucosaminyl 1-phosphate + UDP-2,3-bis(3-hydroxytetradecanoyl)glucosamine → H+ + Lipid A Disaccharide + UDP  (cytoplasm)
   Genes: WP_001142239.1 or HPNQ1712_RS04955

30. Tetraacyldisaccharide 4kinase, EC 2.7.1.130
   ATP + Lipid A Disaccharide → ADP + H+ + 2,3,23-Tetrakis(beta-hydroxymyristoyl)-D-glucosaminyl-1,6-beta-D-glucosamine 1,4-bisphosphate  (cytoplasm)
   Genes: WP_000833895.1 or HPNQ1712_RS03320

31. UDP-sugar hydrolase, EC 3.6.1.45
   H2O + UDP-2,3-bis(3-hydroxytetradecanoyl)glucosamine → 2 H+ + 2,3-Bis(3-hydroxytetradecanoyl)-beta-D-glucosaminyl 1-phosphate + UMP  (cytoplasm)

Genes: HPNQ1712_RS04915, HPNQ1712_RS04370, HPNQ1712_RS04920, HPNQ1712_RS04375, WP_000684602.1, HPNQ1712_RS06175, HPNQ1712_RS01605, WP_000656893.1, HPNQ1712_RS06810, WP_000593776.1, HPNQ1712_RS02310, HPNQ1712_RS02195, WP_001142239.1, HPNQ1712_RS04955, WP_000833895.1, HPNQ1712_RS03320, HPNQ1712_RS06645, HPNQ1712_RS03635, WP_000815218.1